One subsystem of Hyphomicrobium-nitrativorans (paromita98/RECONSTRUCTION-OF-GENOME-SCALE-METABOLIC-MODEL), a genome-scale metabolic model of Hyphomicrobium nitrativorans: 7 reactions and 5 genes.

- H2O + L-Cysteine → Pyruvate + H+ + NH3 + H2S in the cytosol. L-Cysteine hydrogen-sulfide-lyase (deaminating; pyruvate-forming) (EC 4.4.1.13, 4.4.1.6, 4.4.1.8), encoded by NC_022997_1_1710627_1709488 or NC_022997_1_2650737_2651879 or NC_022997_1_3012659_3011397 or NC_022997_1_465481_464360. KEGG R00782; MetaNetX MNXR96994.
- H2O + L-Cystine ⇌ Pyruvate + NH3 + Thiocysteine in the cytosol. L-Cystine L-Cysteine-lyase (deaminating) (EC 4.4.1.13, 4.4.1.6, 4.4.1.8), encoded by NC_022997_1_1710627_1709488 or NC_022997_1_2650737_2651879 or NC_022997_1_3012659_3011397 or NC_022997_1_465481_464360. KEGG R02408; MetaNetX MNXR96943.
- H2O + Cystathionine → Pyruvate + NH3 + Homocysteine in the cytosol. Cystathionine L-homocysteine-lyase (deaminating) (EC 4.4.1.13, 4.4.1.6, 4.4.1.8), encoded by NC_022997_1_2650689_2651870.
- H2O + Selenocystathionine → Pyruvate + NH3 + Selenohomocysteine in the cytosol. Selenocystathionine L-homocysteine-lyase (deaminating) (EC 4.4.1.13, 4.4.1.6, 4.4.1.8), encoded by NC_022997_1_2650689_2651870. KEGG R04941; MetaNetX MNXR104316.
- H+ + H2O + S-Alkyl-L-cysteine → Pyruvate + NH3 + Alkyl thiol in the cytosol. S-Alkyl-L-cysteine alkylthiol-lyase (deaminating) (EC 4.4.1.13, 4.4.1.6, 4.4.1.8), encoded by NC_022997_1_2650689_2651870. KEGG R02953; MetaNetX MNXR107849.
- H+ + H2O + S-Aryl-L-cysteine → Pyruvate + NH3 + RSH in the cytosol. RS-CH2-CH(NH3+)COO- thiol-lyase (deaminating) (EC 4.4.1.13, 4.4.1.6, 4.4.1.8), encoded by NC_022997_1_2650689_2651870. KEGG R03528; MetaNetX MNXR108231.
- H2O + (2R)-2-azaniumyl-4-{[(2R)-2-azaniumyl-2-carboxylatoethyl]sulfanyl}butanoate → Pyruvate + NH3 + Homocysteine in the cytosol. L-cystathionine L-homocysteine-lyase (deaminating; pyruvate-forming) (EC 4.4.1.13, 4.4.1.6, 4.4.1.8), encoded by NC_022997_1_2650689_2651870.

Genes: NC_022997_1_1710627_1709488, NC_022997_1_2650737_2651879, NC_022997_1_3012659_3011397, NC_022997_1_465481_464360, NC_022997_1_2650689_2651870

Subsystem: glucosinolate biosynthesis from pentahomomethionine